Methionine and cysteine metabolism in Enterococcus faecium UAA911
Subsystem of AGORA2 Enterococcus faecium UAA911, a genome-scale metabolic model of Enterococcus faecium UAA911, version 2.01. It holds 12 reactions and 17 genes.

1. S-adenosylhomocysteine nucleosidase reversible (AHCYSNS_r), EC 3.2.2.9
   S-Adenosyl-L-homocysteine + H2O <-> Adenine + S-Ribosyl-L-homocysteine  (cytosol)
   Genes: SMQ_RS05720 and SMQ_RS05720
   MetaNetX MNXR579

2. S-ribosylhomocysteine cleavage enzyme (RHCCE), EC 4.4.1.21
   S-Ribosyl-L-homocysteine -> 4,5-dihydroxy-2,3-pentanedione + L-homocysteine  (cytosol)
   Genes: SMQ_RS05375
   MetaNetX MNXR4623

3. Cystathionine Beta-Synthase (CYSTS), EC 4.2.1.22
   L-homocysteine + L-serine -> L-cystathionine + H2O  (cytosol)
   Genes: 1157478.3.1909_5.peg or 1157478.3.409_8.peg
   Rhea 10115; KEGG R01290; MetaNetX MNXR97019

4. Cystathionine G-Lyase (CYSTGL), EC 4.4.1.1
   L-cystathionine + H2O -> 2-Oxobutanoate + L-cysteine + Ammonium  (cytosol)
   Genes: SMQ_RS05380
   Rhea 14008; KEGG R01001; MetaNetX MNXR97012

5. Cysteine Desulfhydrase (CYSDS), EC 4.4.1.1
   L-cysteine + H2O -> Hydrogen sulfide + Ammonium + Pyruvate  (cytosol)
   Genes: SMQ_RS05380 or SMQ_RS16625
   MetaNetX MNXR82085

6. cysteine synthase (CYSS), EC 2.5.1.47
   O-Acetyl-L-serine + Hydrogen sulfide -> Acetate + L-cysteine + H+  (cytosol)
   Genes: 1157478.3.1909_5.peg or 1157478.3.409_8.peg
   MetaNetX MNXR30965

7. cysteine synthase (Thiosulfate) (CYSS3r), EC 2.5.1.47
   O-Acetyl-L-serine + Reduced thioredoxin + thiosulfate(2-) <-> Acetate + L-cysteine + H+ + Sulfite + Oxidized thioredoxin  (cytosol)
   Genes: SMQ_RS08425
   MetaNetX MNXR82091

8. L-methionine-S-oxide reductase, reversible (METSOXR1r), EC 1.8.4.13, 1.8.4.14
   L-Methionine Sulfoxide + Reduced thioredoxin <-> H2O + L-methionine + Oxidized thioredoxin  (cytosol)
   Genes: SMQ_RS04725 or SMQ_RS07515 or SMQ_RS14340
   MetaNetX MNXR83306

9. Methionine Adenosyltransferase (METAT), EC 2.5.1.6
   ATP + H2O + L-methionine -> S-Adenosyl-L-methionine + phosphate + Diphosphate  (cytosol)
   Genes: SMQ_RS13815
   Rhea 21083; KEGG R00177; MetaNetX MNXR101407

10. 5 methyltetrahydropteroyltriglutamate homocysteine S methyltransferase (MTHPTGHM), EC 2.1.1.14
   5 Methyltetrahydropteroyltri L glutamate + L-homocysteine -> L-methionine + Tetrahydropteroyltri L glutamate  (cytosol)
   Genes: 1157478.3.2190_20.peg
   MetaNetX MNXR7613

11. Serine acetyltransferase (EC 2.3.1.30) (SERATi)
   Acetyl-CoA + L-serine -> O-Acetyl-L-serine + CoA  (cytosol)
   Genes: 1157478.3.416_3.peg or 1157478.3.933_2.peg or 1157478.3.954_1.peg
   MetaNetX MNXR4808

12. L-Serine Ammonia-Lyase Ec:4.3.1.17 (r0060)
   L-serine -> Ammonium + Pyruvate  (cytosol)
   Genes: SMQ_RS13025 and SMQ_RS13020
   MetaNetX MNXR84190

Genes: SMQ_RS05720, SMQ_RS05380, SMQ_RS16625, 1157478.3.1909_5.peg, 1157478.3.409_8.peg, SMQ_RS08425, SMQ_RS13815, SMQ_RS04725, SMQ_RS07515, SMQ_RS14340, 1157478.3.2190_20.peg, SMQ_RS05375, 1157478.3.416_3.peg, 1157478.3.933_2.peg, 1157478.3.954_1.peg, SMQ_RS13025, SMQ_RS13020